Pathway: Xylene degradation - Sphingomonas sp. NIBR02145
KEGG pathway spnb00622
Organism: Sphingomonas sp. NIBR02145 (Prokaryotes > Bacteria > Alphaproteobacteria > Sphingomonas)
The steps and any description are KEGG's general ones. This genome's genes are matched to them by orthology.
Class: Metabolism > Xenobiotics biodegradation and metabolism

[Reactions]
2-Hydroxy-2,4-pentadienoate => 4-Hydroxy-2-oxopentanoate. 2-Hydroxy-2,4-pentadienoate + H2O <=> 4-Hydroxy-2-oxopentanoate (R02601, EC 4.2.1.80). Catalysed by 2-keto-4-pentenoate hydratase: O3305_00245.
2-Hydroxy-5-methyl-cis,cis-muconate <=> 2-Oxo-5-methyl-cis-muconate (R05389, EC 5.3.2.6). Catalysed by 4-oxalocrotonate tautomerase: O3305_16735, O3305_16795.

[Compounds on the reference map, across all species]
Pyruvate; Acetyl-CoA; Acetaldehyde; Propanoyl-CoA; Propanal; 2-Hydroxy-2,4-pentadienoate; Toluate; 2,3-Dihydroxytoluene; 4-Hydroxy-2-oxopentanoate; 2-Hydroxy-6-keto-2,4-heptadienoate; p-Cymene; p-Cumic alcohol; 4-Isopropylbenzaldehyde; p-Cumate; cis-2,3-Dihydroxy-2,3-dihydro-p-cumate; 2,3-Dihydroxy-p-cumate; 2-Hydroxy-3-carboxy-6-oxo-7-methylocta-2,4-dienoate; 2-Hydroxy-6-oxo-7-methylocta-2,4-dienoate; 1,6-Dihydroxy-5-methylcyclohexa-2,4-dienecarboxylate; cis-1,2-Dihydroxy-4-methylcyclohexa-3,5-diene-1-carboxylate; 4-Methylcatechol; 1,2-Dihydroxy-6-methylcyclohexa-3,5-dienecarboxylate; p-Xylene; 4-Methylbenzyl alcohol; p-Tolualdehyde; 2-Hydroxy-5-methyl-cis,cis-muconic semialdehyde; 4-Hydroxy-2-oxohexanoic acid; m-Xylene; 3-Methylbenzaldehyde; m-Methylbenzoate; o-Xylene; 2-Methylbenzyl alcohol; 2-Methylbenzaldehyde; o-Toluate; 3-Methylbenzyl alcohol; 2-Hydroxy-5-methyl-cis,cis-muconate; 2-Oxo-5-methyl-cis-muconate; 2-Hydroxy-cis-hex-2,4-dienoate

[Related pathways]
Glycolysis / Gluconeogenesis; Citrate cycle (TCA cycle); Toluene degradation; Propanoate metabolism
